# alpha-Linolenic acid metabolism - Pectobacterium atrosepticum 21A
KEGG pathway pato00592
Organism: Pectobacterium atrosepticum 21A (Prokaryotes > Bacteria > Enterobacteria > Pectobacterium)
The steps and any description are KEGG's general ones. This genome's genes are matched to them by orthology.
Class: Metabolism > Lipid metabolism

Reactions:
  3-Oxo-OPC8-CoA => OPC6-CoA. OPC6-CoA + Acetyl-CoA <=> CoA + 3-Oxo-OPC8-CoA (R07891, EC 2.3.1.16). Catalysed by acetyl-CoA acyltransferase: fadA (GZ59_02190), GZ59_30850.
  3-Oxo-OPC6-CoA => OPC4-CoA. OPC4-CoA + Acetyl-CoA <=> CoA + 3-Oxo-OPC6-CoA (R07895, EC 2.3.1.16). Catalysed by acetyl-CoA acyltransferase: fadA, GZ59_30850.
  3-Oxo-OPC4-CoA => (+)-7-Isojasmonic acid CoA. (+)-7-Isojasmonic acid CoA + Acetyl-CoA <=> CoA + 3-Oxo-OPC4-CoA (R07899, EC 2.3.1.16). Catalysed by acetyl-CoA acyltransferase: fadA, GZ59_30850.
  Phosphatidylcholine => (9Z,12Z,15Z)-Octadecatrienoic acid. Phosphatidylcholine + H2O <=> 1-Acyl-sn-glycero-3-phosphocholine + (9Z,12Z,15Z)-Octadecatrienoic acid (R07859, EC 3.1.1.4). Catalysed by phospholipase A1/A2: GZ59_42300.
  Phosphatidylcholine => (9Z,12Z,15Z)-Octadecatrienoic acid. Phosphatidylcholine + H2O <=> 2-Acyl-sn-glycero-3-phosphocholine + (9Z,12Z,15Z)-Octadecatrienoic acid (R07860, EC 3.1.1.32). Catalysed by phospholipase A1/A2: GZ59_42300.
